Pathway: Metabolic pathways - Mucilaginibacter gotjawali (part 6 of 6)
KEGG pathway mgot01100
Organism: Mucilaginibacter gotjawali (Prokaryotes > Bacteria > Bacteroidota > Mucilaginibacter)
Genes are placed on KEGG's reference pathway by orthology. The organism may not use every step.

Further reactions
  (S)-4-Hydroxymandelonitrile <=> Dhurrin. Dhurrin + H2O <=> (S)-4-Hydroxymandelonitrile + beta-D-Glucose (R10035, EC 3.2.1.21). Catalysed by beta-glucosidase: bglB_1, bglX_1, bglX_2, bglB_2, bglX_3, xyl3A_1, bglB_3, bglX_4, xyl3A_2, bglX_5; beta-glucosidase: bglA_2.
  N-Acylsphingosine <=> Glucosylceramide. Glucosylceramide + H2O <=> D-Glucose + N-Acylsphingosine (R01498, EC 3.2.1.45). Catalysed by glucosylceramidase: xynC (MgSA37_00353), MgSA37_00955.
  Galactosylceramide <=> GM4. Galactosylceramide + N-Acetylneuraminate <=> GM4 + H2O (R04018, EC 3.2.1.18). Catalysed by sialidase-1: MgSA37_02269.
  Reduced FMN <=> Prenylated FMNH2. Dimethylallyl phosphate + Reduced FMN <=> Prenylated FMNH2 + Orthophosphate (R11225, EC 2.5.1.129). Catalysed by flavin prenyltransferase: MgSA37_02716.
  L-Ribulose 5-phosphate <=> L-Ribulose. ATP + L-Ribulose <=> ADP + L-Ribulose 5-phosphate (R02439, EC 2.7.1.16). Catalysed by L-ribulokinase: araB_1.
  Molybdoenzyme molybdenum cofactor <=> Guanylyl molybdenum cofactor. Molybdoenzyme molybdenum cofactor + GTP <=> Guanylyl molybdenum cofactor + Diphosphate (R11581, EC 2.7.7.77). Catalysed by molybdenum cofactor guanylyltransferase: mobA (MgSA37_02331).
  Molybdoenzyme molybdenum cofactor <=> Cytidylyl molybdenum cofactor. Molybdoenzyme molybdenum cofactor + CTP <=> Cytidylyl molybdenum cofactor + Diphosphate (R11582, EC 2.7.7.76). Catalysed by molybdenum cofactor cytidylyltransferase: nboR (MgSA37_02327).
  D-Tagatose 6-phosphate <=> D-Tagatose 1,6-bisphosphate. D-Tagatose 6-phosphate + ATP <=> D-Tagatose 1,6-bisphosphate + ADP (R03236, EC 2.7.1.11). Catalysed by 6-phosphofructokinase 1: pfkA_1; 6-phosphofructokinase 2: pfkB.
  D-Tagatose 6-phosphate <=> D-Tagatose 1,6-bisphosphate. CTP + D-Tagatose 6-phosphate <=> CDP + D-Tagatose 1,6-bisphosphate (R03237, EC 2.7.1.11). Catalysed by 6-phosphofructokinase 1: pfkA_1; 6-phosphofructokinase 2: pfkB.
  D-Tagatose 6-phosphate <=> D-Tagatose 1,6-bisphosphate. UTP + D-Tagatose 6-phosphate <=> UDP + D-Tagatose 1,6-bisphosphate (R03238, EC 2.7.1.11). Catalysed by 6-phosphofructokinase 1: pfkA_1; 6-phosphofructokinase 2: pfkB.
  D-Tagatose 6-phosphate <=> D-Tagatose 1,6-bisphosphate. ITP + D-Tagatose 6-phosphate <=> IDP + D-Tagatose 1,6-bisphosphate (R03239, EC 2.7.1.11). Catalysed by 6-phosphofructokinase 1: pfkA_1; 6-phosphofructokinase 2: pfkB.
  myo-Inositol 4-phosphate <=> myo-Inositol. myo-Inositol 4-phosphate + H2O <=> myo-Inositol + Orthophosphate (R01186, EC 3.1.3.25). Catalysed by myo-inositol-1(or 4)-monophosphatase: suhB.
  Agmatine <=> N-Carbamoylputrescine. Agmatine + H2O <=> N-Carbamoylputrescine + Ammonia (R01416, EC 3.5.3.12). Catalysed by agmatine deiminase: aguA (MgSA37_01221).
  N-Carbamoylputrescine <=> Putrescine. N-Carbamoylputrescine + H2O <=> Putrescine + CO2 + Ammonia (R01152, EC 3.5.1.53). Catalysed by N-carbamoylputrescine amidase: MgSA37_01219.
  3,4-Dihydroxymandelaldehyde <=> 3,4-Dihydroxyphenylethyleneglycol. 3,4-Dihydroxyphenylethyleneglycol + NAD+ <=> 3,4-Dihydroxymandelaldehyde + NADH + H+ (R04880, EC 1.1.1.1). Catalysed by acetaldehyde dehydrogenase / alcohol dehydrogenase: adhE; alcohol dehydrogenase, propanol-preferring: adhT_2.
  L-Glutamate 5-semialdehyde <=> L-Glutamate. L-Glutamate 5-semialdehyde + NAD+ + H2O <=> L-Glutamate + NADH + H+ (R00245, EC 1.2.1.88). Catalysed by 1-pyrroline-5-carboxylate dehydrogenase: rocA.
  3'-Phosphoadenylyl sulfate <=> Adenylyl sulfate. 3'-Phosphoadenylyl sulfate + H2O <=> Adenylyl sulfate + Orthophosphate (R00508, EC 3.1.3.7). Catalysed by 3'(2'), 5'-bisphosphate nucleotidase: cysQ (MgSA37_03590); bifunctional oligoribonuclease and PAP phosphatase NrnA: nrnA (MgSA37_00202).
  D-Galactose <=> D-Tagatose (R13545, EC 5.3.1.4). Catalysed by L-arabinose isomerase: araA, MgSA37_04067.
  Arabinan <=> L-Arabinose. Arabinan + H2O <=> Arabinan + L-Arabinose (R01762, EC 3.2.1.55). Catalysed by alpha-L-arabinofuranosidase: abf2 (MgSA37_03716).
  Lactose <=> alpha-D-Glucose + D-Galactose. Lactose + H2O <=> alpha-D-Glucose + D-Galactose (R01678, EC 3.2.1.23). Catalysed by beta-galactosidase: lacZ_1 (MgSA37_02225), lacZ_2 (MgSA37_02226).
  Raffinose <=> Sucrose. Raffinose + H2O <=> D-Galactose + Sucrose (R01103, EC 3.2.1.22). Catalysed by alpha-galactosidase: rafA (MgSA37_00434), agaA_1 (MgSA37_00733), agaA_2 (MgSA37_00734), MgSA37_02271, agaA_3 (MgSA37_03489), agaA_4 (MgSA37_03673).
  Melibiose <=> D-Glucose. Melibiose + H2O <=> D-Galactose + D-Glucose (R01101, EC 3.2.1.22). Catalysed by alpha-galactosidase: rafA, agaA_1, agaA_2, MgSA37_02271, agaA_3, agaA_4.
  D-Gal alpha 1->6D-Gal alpha 1->6D-Glucose <=> D-Galactose. D-Gal alpha 1->6D-Gal alpha 1->6D-Glucose + H2O <=> D-Galactose + Melibiose (R05549, EC 3.2.1.22). Catalysed by alpha-galactosidase: rafA, agaA_1, agaA_2, MgSA37_02271, agaA_3, agaA_4.
  Raffinose <=> Stachyose. Stachyose + H2O <=> Raffinose + D-Galactose (R03634, EC 3.2.1.22). Catalysed by alpha-galactosidase: rafA, agaA_1, agaA_2, MgSA37_02271, agaA_3, agaA_4.
  sn-Glycerol 3-phosphate <=> Glycerol. ATP + Glycerol <=> ADP + sn-Glycerol 3-phosphate (R00847, EC 2.7.1.30). Catalysed by glycerol kinase: glpK (MgSA37_03164).
  sn-Glycerol 3-phosphate <=> Glycerone phosphate. sn-Glycerol 3-phosphate + FAD <=> Glycerone phosphate + FADH2 (R00848, EC 1.1.5.3). Catalysed by glycerol-3-phosphate dehydrogenase: glpD (MgSA37_03160).
  sn-Glycerol 3-phosphate <=> 1-Acyl-sn-glycerol 3-phosphate. Acyl phosphate + sn-Glycerol 3-phosphate <=> 1-Acyl-sn-glycerol 3-phosphate + Orthophosphate (R12241, EC 2.3.1.275). Catalysed by acyl phosphate:glycerol-3-phosphate acyltransferase: plsY (MgSA37_01329).
  1,2-Diacyl-sn-glycerol <=> Phosphatidate. ATP + 1,2-Diacyl-sn-glycerol <=> ADP + Phosphatidate (R02240, EC 2.7.1.107). Catalysed by diacylglycerol kinase (ATP): dgkA (MgSA37_01653).
  N-Acetyl-D-glucosamine 6-phosphate <=> D-Glucosamine 6-phosphate. N-Acetyl-D-glucosamine 6-phosphate + H2O <=> D-Glucosamine 6-phosphate + Acetate (R02059, EC 3.5.1.25). Catalysed by N-acetylglucosamine-6-phosphate deacetylase: nagA_1 (MgSA37_00637), nagA_3 (MgSA37_02049).
  N-Acetyl-D-glucosamine 6-phosphate <=> N-Acetylmuramic acid 6-phosphate. (R)-Lactate + N-Acetyl-D-glucosamine 6-phosphate <=> N-Acetylmuramic acid 6-phosphate + H2O (R08555, EC 4.2.1.126). Catalysed by N-acetylmuramic acid 6-phosphate etherase: murQ (MgSA37_03780).
  1-Aminocyclopropane-1-carboxylate <=> 2-Oxobutanoate. 1-Aminocyclopropane-1-carboxylate + H2O <=> 2-Oxobutanoate + Ammonia (R00997, EC 3.5.99.7). Catalysed by 1-aminocyclopropane-1-carboxylate deaminase: cuyA (MgSA37_01358).
  Lactosylceramide <=> Globotriaosylceramide. H2O + Globotriaosylceramide <=> D-Galactose + Lactosylceramide (R05961, EC 3.2.1.22). Catalysed by alpha-galactosidase: rafA, agaA_1, agaA_2, MgSA37_02271, agaA_3, agaA_4.
  Globotriaosylceramide <=> Globoside. H2O + Globoside <=> N-Acetyl-D-galactosamine + Globotriaosylceramide (R05963, EC 3.2.1.52). Catalysed by hexosaminidase: exo_I_1, exo_I_2, exo_I_3, exo_I_4.
  GM3 <=> GM2. GM2 + H2O <=> GM3 + N-Acetyl-D-galactosamine (R06004, EC 3.2.1.52). Catalysed by hexosaminidase: exo_I_1, exo_I_2, exo_I_3, exo_I_4.
  5-Dehydro-4-deoxy-D-glucuronate <=> (4S)-4,6-Dihydroxy-2,5-dioxohexanoate (R04383, EC 5.3.1.17). Catalysed by 4-deoxy-L-threo-5-hexosulose-uronate ketol-isomerase: kduI (MgSA37_02537).
  4-Deoxy-L-threo-hex-4-enopyranuronate <=> 5-Dehydro-4-deoxy-D-glucuronate (R13196, EC 4.2.99.25). Catalysed by unsaturated pyranuronate lyase: MgSA37_04044.
  Ethanolamine <=> Acetaldehyde. Ethanolamine <=> Acetaldehyde + Ammonia (R00749, EC 4.3.1.7). Catalysed by ethanolamine ammonia-lyase large subunit: eutB (MgSA37_02657); ethanolamine ammonia-lyase small subunit: eutC (MgSA37_02658).
  CDP-diacylglycerol <=> Phosphatidylglycerophosphate. CDP-diacylglycerol + sn-Glycerol 3-phosphate <=> CMP + Phosphatidylglycerophosphate (R01801, EC 2.7.8.5). Catalysed by CDP-diacylglycerol---glycerol-3-phosphate 3-phosphatidyltransferase: pgsA1 (MgSA37_02613).
  Phosphatidylglycerophosphate <=> Phosphatidylglycerol. Phosphatidylglycerophosphate + H2O <=> Phosphatidylglycerol + Orthophosphate (R02029, EC 3.1.3.27). Catalysed by phosphatidylglycerophosphatase A: pgpA (MgSA37_01674).
  CDP-diacylglycerol + Phosphatidylglycerol <=> Cardiolipin. Phosphatidylglycerol + CDP-diacylglycerol <=> Cardiolipin + CMP (R02030, EC 2.7.8.41). Catalysed by cardiolipin synthase (CMP-forming): MgSA37_02454.
  D-Glucose 6-phosphate <=> D-Glucose. ATP + D-Glucose <=> ADP + D-Glucose 6-phosphate (R00299, EC 2.7.1.2). Catalysed by glucokinase: glcK.
  D-Glucose 6-phosphate <=> 1D-myo-Inositol 3-phosphate (R07324, EC 5.5.1.4). Catalysed by myo-inositol-1-phosphate synthase: MgSA37_02615.
  Lactosylceramide <=> Glucosylceramide. Lactosylceramide + H2O <=> Glucosylceramide + D-Galactose (R03355, EC 3.2.1.23). Catalysed by beta-galactosidase: lacZ_1, lacZ_2.
  Lactosylceramide sulfate <=> Gangliotriaosylceramide-II3 sulfate. Gangliotriaosylceramide-II3 sulfate + H2O <=> Lactosylceramide sulfate + N-Acetyl-D-galactosamine (R12963, EC 3.2.1.52). Catalysed by hexosaminidase: exo_I_1, exo_I_2, exo_I_3, exo_I_4.
  Cys-Gly <=> Glycine + L-Cysteine. Cys-Gly + H2O <=> L-Cysteine + Glycine (R00899, EC 3.4.11.2). Catalysed by aminopeptidase N: pepN_1 (MgSA37_00140).
  R-S-Cysteinylglycine <=> S-Substituted L-cysteine. R-S-Cysteinylglycine + H2O <=> S-Substituted L-cysteine + Glycine (R04951, EC 3.4.11.2). Catalysed by aminopeptidase N: pepN_1.
  Glutathione disulfide <=> Glutathione. Hydrogen peroxide + 2 Glutathione <=> Glutathione disulfide + 2 H2O (R00274, EC 1.11.1.9). Catalysed by glutathione peroxidase: gpx1_1 (MgSA37_01321).
  L-Fucono-1,5-lactone <=> L-Fuconate. L-Fucono-1,5-lactone + H2O <=> L-Fuconate (R10689, EC 3.1.1.120). Catalysed by L-fucono-1,5-lactonase: MgSA37_02346.
  4-Hydroxy-2-oxoglutarate <=> Glyoxylate. 4-Hydroxy-2-oxoglutarate <=> Pyruvate + Glyoxylate (R00470, EC 4.1.3.42). Catalysed by 2-dehydro-3-deoxyphosphogluconate aldolase / (4S)-4-hydroxy-2-oxoglutarate aldolase: dgoA, kdgA.
  L-Asparagine <=> L-Aspartate. L-Asparagine + H2O <=> L-Aspartate + Ammonia (R00485, EC 3.5.1.1). Catalysed by L-asparaginase: ansA (MgSA37_00198).
  ITP <=> IMP. ITP + H2O <=> IMP + Diphosphate (R00720, EC 3.6.1.66). Catalysed by XTP/dITP diphosphohydrolase: MgSA37_00412.
  ITP <=> IDP. ATP + IDP <=> ADP + ITP (R00722, EC 2.7.4.6). Catalysed by nucleoside-diphosphate kinase: ndk.
  Ethanol <=> Acetaldehyde. Ethanol + NADP+ <=> Acetaldehyde + NADPH + H+ (R00746, EC 1.1.1.2). Catalysed by alcohol dehydrogenase (NADP+): adhC2 (MgSA37_01835).
  Ethanol <=> Acetaldehyde. Ethanol + NAD+ <=> Acetaldehyde + NADH + H+ (R00754, EC 1.1.1.1). Catalysed by acetaldehyde dehydrogenase / alcohol dehydrogenase: adhE; alcohol dehydrogenase, propanol-preferring: adhT_2.
  Dolichyl phosphate D-mannose <=> GDP-mannose + Dolichyl phosphate. GDP-mannose + Dolichyl phosphate <=> GDP + Dolichyl phosphate D-mannose (R01009, EC 2.4.1.83). Catalysed by dolichol-phosphate mannosyltransferase: MgSA37_02444.
  Butanal <=> Butanoyl-CoA. Butanal + CoA + NAD+ <=> Butanoyl-CoA + NADH + H+ (R01172, EC 1.2.1.10). Catalysed by acetaldehyde dehydrogenase / alcohol dehydrogenase: adhE.
  O-Acetyl-L-homoserine <=> L-Homocysteine. O-Acetyl-L-homoserine + Hydrogen sulfide <=> L-Homocysteine + Acetate (R01287, EC 2.5.1.49). Catalysed by O-acetylhomoserine (thiol)-lyase: mccB, metZ.
  2-Oxosuccinamate <=> Oxaloacetate. 2-Oxosuccinamate + H2O <=> Oxaloacetate + Ammonia (R00348, EC 3.5.1.3). Catalysed by omega-amidase: ramA_2.
  Acyl-[acyl-carrier protein] <=> trans-2,3-Dehydroacyl-[acyl-carrier protein]. Acyl-[acyl-carrier protein] + NADP+ <=> trans-2,3-Dehydroacyl-[acyl-carrier protein] + NADPH + H+ (R01404, EC 1.3.1.10, 1.3.1.104). Catalysed by enoyl-[acyl-carrier protein] reductase I: fabI_1, fabI_2; enoyl-[acyl-carrier protein] reductase III: fabL.
  1,4-beta-D-Xylan <=> D-Xylose. D-Xylose + 1,4-beta-D-Xylan <=> 1,4-beta-D-Xylan + H2O (R01433, EC 3.2.1.37). Catalysed by xylan 1,4-beta-xylosidase: MgSA37_01489, xynB_1 (MgSA37_02223).
  2-Dehydro-3-deoxy-D-xylonate <=> 2,5-Dioxopentanoate. 2-Dehydro-3-deoxy-D-xylonate <=> 2,5-Dioxopentanoate + H2O (R09186, EC 4.2.1.141). Catalysed by 2-dehydro-3-deoxy-D-arabinonate dehydratase: MgSA37_02342.
  D-Xylose <=> D-Xylulose (R01432, EC 5.3.1.5). Catalysed by xylose isomerase: xylA.
  D-Xylose <=> Xylitol. Xylitol + Oxygen <=> D-Xylose + Hydrogen peroxide (R07152, EC 1.1.3.41). Catalysed by alditol oxidase: xyoA (MgSA37_01412).
  Cob(I)alamin <=> Cobamide coenzyme. ATP + Cob(I)alamin <=> Triphosphate + Cobamide coenzyme (R01492, EC 2.5.1.17). Catalysed by cob(I)alamin adenosyltransferase: yvqK.
  Deoxycytidine <=> dCMP. dCMP + H2O <=> Deoxycytidine + Orthophosphate (R01664, EC 3.1.3.5). Catalysed by 5'-nucleotidase: yfkN; 5'-nucleotidase: nagD_1.
  Deoxycytidine <=> dCMP. ATP + Deoxycytidine <=> ADP + dCMP (R01666, EC 2.7.1.74). Catalysed by deoxyadenosine/deoxycytidine kinase: dck.
  Pyridoxal <=> Pyridoxine. Pyridoxine + NADP+ <=> Pyridoxal + NADPH + H+ (R01708, EC 1.1.1.65). Catalysed by pyridoxine 4-dehydrogenase: ydbC_1 (MgSA37_01854), ydbC_2 (MgSA37_03706).
  Pyridoxal <=> Pyridoxamine. Pyridoxamine + H2O + Oxygen <=> Pyridoxal + Ammonia + Hydrogen peroxide (R01710, EC 1.4.3.5). Catalysed by pyridoxamine 5'-phosphate oxidase: pdxH.
  Pyridoxal <=> Pyridoxine. Pyridoxine + Oxygen <=> Pyridoxal + Hydrogen peroxide (R01711, EC 1.4.3.5). Catalysed by pyridoxamine 5'-phosphate oxidase: pdxH.
  (R)-S-Lactoylglutathione <=> (R)-Lactate. (R)-S-Lactoylglutathione + H2O <=> Glutathione + (R)-Lactate (R01736, EC 3.1.2.6). Catalysed by hydroxyacylglutathione hydrolase: blh (MgSA37_01593).
  O-Acetyl-L-homoserine <=> L-Homoserine. Acetyl-CoA + L-Homoserine <=> CoA + O-Acetyl-L-homoserine (R01776, EC 2.3.1.31). Catalysed by homoserine O-acetyltransferase/O-succinyltransferase: metX.
  O-Acetyl-L-homoserine <=> L-Homocysteine. O-Acetyl-L-homoserine + Thiosulfate + Thioredoxin + H+ <=> L-Homocysteine + Sulfite + Thioredoxin disulfide + Acetate (R02026). Catalysed by cystathionine gamma-synthase: metC_2; O-acetylhomoserine (thiol)-lyase: mccB, metZ.
  Nicotinamide-beta-riboside <=> Nicotinamide. Nicotinamide-beta-riboside + Orthophosphate <=> Nicotinamide + alpha-D-Ribose 1-phosphate (R02294, EC 2.4.2.1). Catalysed by purine-nucleoside phosphorylase: punA.
  Nicotinamide-beta-riboside <=> Nicotinamide D-ribonucleotide. Nicotinamide D-ribonucleotide + H2O <=> Nicotinamide-beta-riboside + Orthophosphate (R02323, EC 3.1.3.5). Catalysed by 5'-nucleotidase: yfkN; 5'-nucleotidase: nagD_1.
  L-Rhamnose <=> L-Rhamnulose (R02437, EC 5.3.1.14). Catalysed by L-rhamnose isomerase / sugar isomerase: MgSA37_03211.
  Deoxycytidine <=> Deoxyuridine. Deoxycytidine + H2O <=> Deoxyuridine + Ammonia (R02485, EC 3.5.4.5). Catalysed by cytidine deaminase: cdd.
  Deoxyuridine <=> dUMP. ATP + Deoxyuridine <=> ADP + dUMP (R02099, EC 2.7.1.21). Catalysed by thymidine kinase: tdk.
  Deoxyuridine <=> dUMP. dUMP + H2O <=> Deoxyuridine + Orthophosphate (R02102, EC 3.1.3.5). Catalysed by 5'-nucleotidase: yfkN; 5'-nucleotidase: nagD_1.
  Deoxyuridine <=> Uracil. Deoxyuridine + Orthophosphate <=> Uracil + 2-Deoxy-D-ribose 1-phosphate (R02484, EC 2.4.2.4, 2.4.2.1). Catalysed by thymidine phosphorylase: pdp; purine-nucleoside phosphorylase: punA.
  (R)-S-Lactoylglutathione <=> Methylglyoxal. (R)-S-Lactoylglutathione <=> Glutathione + Methylglyoxal (R02530, EC 4.4.1.5). Catalysed by lactoylglutathione lyase: MgSA37_01424, MgSA37_02300, MgSA37_03228.
  3-Oxoacyl-[acyl-carrier protein] <=> (3R)-3-Hydroxyacyl-[acyl-carrier protein]. (3R)-3-Hydroxyacyl-[acyl-carrier protein] + NADP+ <=> 3-Oxoacyl-[acyl-carrier protein] + NADPH + H+ (R02767, EC 1.1.1.100). Catalysed by 3-oxoacyl-[acyl-carrier protein] reductase: gdhI, fabG_1, fabG_2, fabG_5, fabG_7, fabG_8.
  (3R)-3-Hydroxyacyl-[acyl-carrier protein] <=> trans-2,3-Dehydroacyl-[acyl-carrier protein]. (3R)-3-Hydroxyacyl-[acyl-carrier protein] <=> trans-2,3-Dehydroacyl-[acyl-carrier protein] + H2O (R10208, EC 4.2.1.59). Catalysed by 3-hydroxyacyl-[acyl-carrier-protein] dehydratase: MgSA37_02482, MgSA37_02495; UDP-3-O-[3-hydroxymyristoyl] N-acetylglucosamine deacetylase / 3-hydroxyacyl-[acyl-carrier-protein] dehydratase: lpxC.
  UDP-N-acetylmuramoyl-L-alanine <=> UDP-N-acetylmuramoyl-L-alanyl-D-glutamate. ATP + UDP-N-acetylmuramoyl-L-alanine + D-Glutamate <=> ADP + Orthophosphate + UDP-N-acetylmuramoyl-L-alanyl-D-glutamate (R02783, EC 6.3.2.9). Catalysed by UDP-N-acetylmuramoylalanine--D-glutamate ligase: murD (MgSA37_04221).
  UDP-N-acetylmuramoyl-L-alanyl-gamma-D-glutamyl-L-lysine <=> UDPMurNAc(oyl-L-Ala-D-gamma-Glu-L-Lys-D-Ala-D-Ala). ATP + UDP-N-acetylmuramoyl-L-alanyl-gamma-D-glutamyl-L-lysine + D-Alanyl-D-alanine <=> ADP + Orthophosphate + UDPMurNAc(oyl-L-Ala-D-gamma-Glu-L-Lys-D-Ala-D-Ala) (R04573, EC 6.3.2.10). Catalysed by Alr-MurF fusion protein: alr.
  UDPMurNAc(oyl-L-Ala-D-gamma-Glu-L-Lys-D-Ala-D-Ala) <=> MurAc(oyl-L-Ala-D-gamma-Glu-L-Lys-D-Ala-D-Ala)-diphospho-undecaprenol. UDPMurNAc(oyl-L-Ala-D-gamma-Glu-L-Lys-D-Ala-D-Ala) + di-trans,poly-cis-Undecaprenyl phosphate <=> UMP + MurAc(oyl-L-Ala-D-gamma-Glu-L-Lys-D-Ala-D-Ala)-diphospho-undecaprenol (R05629, EC 2.7.8.13). Catalysed by phospho-N-acetylmuramoyl-pentapeptide-transferase: mraY.
  MurAc(oyl-L-Ala-D-gamma-Glu-L-Lys-D-Ala-D-Ala)-diphospho-undecaprenol <=> Undecaprenyl-diphospho-N-acetylmuramoyl-(N-acetylglucosamine)-L-alanyl-gamma-D-glutamyl-L-lysyl-D-alanyl-D-alanine. MurAc(oyl-L-Ala-D-gamma-Glu-L-Lys-D-Ala-D-Ala)-diphospho-undecaprenol + UDP-N-acetyl-alpha-D-glucosamine <=> Undecaprenyl-diphospho-N-acetylmuramoyl-(N-acetylglucosamine)-L-alanyl-gamma-D-glutamyl-L-lysyl-D-alanyl-D-alanine + UDP (R05662, EC 2.4.1.227). Catalysed by UDP-N-acetylglucosamine--N-acetylmuramyl-(pentapeptide) pyrophosphoryl-undecaprenol N-acetylglucosamine transferase: murG.
  XTP <=> Xanthosine 5'-phosphate. XTP + H2O <=> Xanthosine 5'-phosphate + Diphosphate (R02720, EC 3.6.1.66). Catalysed by XTP/dITP diphosphohydrolase: MgSA37_00412.
  Pantetheine <=> Pantetheine 4'-phosphate. ATP + Pantetheine <=> ADP + Pantetheine 4'-phosphate (R02971, EC 2.7.1.33). Catalysed by type III pantothenate kinase: coaX.
  UDP-N-acetylmuramoyl-L-alanine <=> UDP-N-acetylmuramate. ATP + UDP-N-acetylmuramate + L-Alanine <=> ADP + Orthophosphate + UDP-N-acetylmuramoyl-L-alanine (R03193, EC 6.3.2.8). Catalysed by UDP-N-acetylmuramate--alanine ligase: murC (MgSA37_04218).
  O-Acetyl-L-homoserine <=> L-Cystathionine. O-Acetyl-L-homoserine + L-Cysteine <=> L-Cystathionine + Acetate (R03217, EC 2.5.1.48). Catalysed by cystathionine gamma-synthase: metC_2.
  Carbamate <=> Carbamoyl phosphate. ATP + Carbamate <=> ADP + Carbamoyl phosphate (R01395, EC 6.3.5.5). Catalysed by carbamoyl-phosphate synthase small subunit: carA.
  D-Allose 6-phosphate <=> D-Allulose 6-phosphate (R09030, EC 5.3.1.6). Catalysed by ribose 5-phosphate isomerase B: rpiB.
  Hydrogen selenide <=> Selenophosphoric acid. ATP + Hydrogen selenide + H2O <=> AMP + Selenophosphoric acid + Orthophosphate (R03595, EC 2.7.9.3). Catalysed by selenide, water dikinase: selD (MgSA37_00507).
  Glutaminyl-tRNA <=> L-Glutamine. ATP + L-Glutamine + tRNA(Gln) <=> AMP + Diphosphate + Glutaminyl-tRNA (R03652, EC 6.1.1.18). Catalysed by glutaminyl-tRNA synthetase: glnS (MgSA37_00503).
  Phylloquinone <=> Phylloquinol. Phylloquinone + NADH + H+ <=> Phylloquinol + NAD+ (R03816, EC 1.6.5.2). Catalysed by NAD(P)H dehydrogenase (quinone): MgSA37_02557.
  Glutaminyl-tRNA <=> L-Glutamyl-tRNA(Gln). Glutaminyl-tRNA + L-Glutamate + Orthophosphate + ADP <=> L-Glutamyl-tRNA(Gln) + L-Glutamine + ATP + H2O (R03905, EC 6.3.5.7). Catalysed by aspartyl-tRNA(Asn)/glutamyl-tRNA(Gln) amidotransferase subunit A: gatA_2 (MgSA37_04333); aspartyl-tRNA(Asn)/glutamyl-tRNA(Gln) amidotransferase subunit B: gatB (MgSA37_02632); aspartyl-tRNA(Asn)/glutamyl-tRNA(Gln) amidotransferase subunit C: gatC (MgSA37_03397).
  Globoside <=> alpha-D-Galactosyl-(1->4)-beta-D-galactosyl-(1->4)-beta-D-glucosyl-(1<->1)-ceramide. alpha-D-Galactosyl-(1->4)-beta-D-galactosyl-(1->4)-beta-D-glucosyl-(1<->1)-ceramide + N-Acetyl-D-galactosamine <=> Globoside + H2O (R04184, EC 3.2.1.52). Catalysed by hexosaminidase: exo_I_1, exo_I_2, exo_I_3, exo_I_4.
  alpha-D-Galactosyl-(1->4)-beta-D-galactosyl-(1->4)-beta-D-glucosyl-(1<->1)-ceramide <=> Lactosylceramide. alpha-D-Galactosyl-(1->4)-beta-D-galactosyl-(1->4)-beta-D-glucosyl-(1<->1)-ceramide + H2O <=> D-Galactose + Lactosylceramide (R03618, EC 3.2.1.22). Catalysed by alpha-galactosidase: rafA, agaA_1, agaA_2, MgSA37_02271, agaA_3, agaA_4.
  O-1-Alk-1-enyl-2-acyl-sn-glycero-3-phosphoethanolamine <=> 1-Alkenyl-2-acylglycerol. O-1-Alk-1-enyl-2-acyl-sn-glycero-3-phosphoethanolamine + H2O <=> 1-Alkenyl-2-acylglycerol + Ethanolamine phosphate (R07381, EC 3.1.4.3). Catalysed by phospholipase C: plcN_1, plcN_2.
  N-Acetyl-D-galactosaminyl-(N-acetylneuraminyl)-D-galactosyl-D-glucosylceramide <=> GM3. N-Acetyl-D-galactosaminyl-(N-acetylneuraminyl)-D-galactosyl-D-glucosylceramide + H2O <=> GM3 + N-Acetyl-D-galactosamine (R04586, EC 3.2.1.52). Catalysed by hexosaminidase: exo_I_1, exo_I_2, exo_I_3, exo_I_4.
  GM3 <=> Lactosylceramide. Lactosylceramide + N-Acetylneuraminate <=> GM3 + H2O (R03491, EC 3.2.1.18). Catalysed by sialidase-1: MgSA37_02269.
  5-Hydroxykynurenamine <=> 5-Hydroxykynurenine. 5-Hydroxykynurenamine + CO2 <=> 5-Hydroxykynurenine (R04909, EC 4.1.1.28). Catalysed by aromatic-L-amino-acid/L-tryptophan decarboxylase: ddc.
  Se-Methyl-L-selenocysteine <=> Methaneselenol. Se-Methyl-L-selenocysteine + H2O <=> Pyruvate + Ammonia + Methaneselenol (R09366, EC 4.4.1.1). Catalysed by cystathionine gamma-lyase: metC_1.
  L-Selenocysteine <=> L-Selenocystathionine. O-Phosphorylhomoserine + L-Selenocysteine <=> L-Selenocystathionine + Orthophosphate (R04944, EC 2.5.1.48). Catalysed by cystathionine gamma-synthase: metC_2.
  Selenohomocysteine <=> L-Selenomethionine. Selenohomocysteine + 5-Methyltetrahydropteroyltri-L-glutamate <=> L-Selenomethionine + Tetrahydropteroyltri-L-glutamate (R09365, EC 2.1.1.13). Catalysed by 5-methyltetrahydrofolate--homocysteine methyltransferase: metH.
  L-Selenomethionine <=> Methaneselenol. L-Selenomethionine + H2O <=> Methaneselenol + Ammonia + 2-Oxobutanoate (R04770, EC 4.4.1.1). Catalysed by cystathionine gamma-lyase: metC_1.
  L-Selenocysteine <=> L-Selenocystathionine. O-Succinyl-L-homoserine + L-Selenocysteine <=> L-Selenocystathionine + Succinate (R04946, EC 2.5.1.48). Catalysed by cystathionine gamma-synthase: metC_2.
  GA2 <=> Lactosylceramide. GA2 + H2O <=> Lactosylceramide + N-Acetyl-D-galactosamine (R03492, EC 3.2.1.52). Catalysed by hexosaminidase: exo_I_1, exo_I_2, exo_I_3, exo_I_4.
  trans-3-Chloroallyl aldehyde <=> trans-3-Chloro-2-propene-1-ol. trans-3-Chloro-2-propene-1-ol + NAD+ <=> trans-3-Chloroallyl aldehyde + NADH + H+ (R05233, EC 1.1.1.1). Catalysed by acetaldehyde dehydrogenase / alcohol dehydrogenase: adhE; alcohol dehydrogenase, propanol-preferring: adhT_2.
  cis-3-Chloroallyl aldehyde <=> cis-3-Chloro-2-propene-1-ol. cis-3-Chloro-2-propene-1-ol + NAD+ <=> cis-3-Chloroallyl aldehyde + NADH + H+ (R05234, EC 1.1.1.1). Catalysed by acetaldehyde dehydrogenase / alcohol dehydrogenase: adhE; alcohol dehydrogenase, propanol-preferring: adhT_2.
  Chloroacetic acid <=> Glycolate. Chloroacetic acid + H2O <=> Glycolate + Hydrochloric acid (R05287, EC 3.8.1.2). Catalysed by 2-haloacid dehalogenase: MgSA37_00084, MgSA37_01413.
  cis-2-Chloro-4-carboxymethylenebut-2-en-1,4-olide <=> 2-Chloromaleylacetate. cis-2-Chloro-4-carboxymethylenebut-2-en-1,4-olide + H2O <=> 2-Chloromaleylacetate (R05511, EC 3.1.1.45). Catalysed by carboxymethylenebutenolidase: clcD_1, clcD_2.
  4-Chlorocatechol <=> 5-Chloro-2-hydroxymuconic semialdehyde. 4-Chlorocatechol + Oxygen <=> 5-Chloro-2-hydroxymuconic semialdehyde (R05406, EC 1.13.11.2). Catalysed by catechol 2,3-dioxygenase: catE.
  L-Allothreonine <=> Glycine. L-Allothreonine <=> Glycine + Acetaldehyde (R06171, EC 4.1.2.48). Catalysed by threonine aldolase: ltaA.
  4-Fluoromuconolactone <=> 2-Maleylacetate. 4-Fluoromuconolactone + H2O <=> 2-Maleylacetate + Hydrofluoric acid (R08121, EC 3.1.1.45). Catalysed by carboxymethylenebutenolidase: clcD_1, clcD_2.
  1-Keto-D-chiro-inositol <=> 2,4,6/3,5-Pentahydroxycyclohexanone (R09952, EC 5.3.99.11). Catalysed by 2-keto-myo-inositol isomerase: MgSA37_01693.
  scyllo-Inositol <=> 2,4,6/3,5-Pentahydroxycyclohexanone. scyllo-Inositol + NADP+ <=> 2,4,6/3,5-Pentahydroxycyclohexanone + NADPH + H+ (R09954, EC 1.1.1.-). Catalysed by scyllo-inositol 2-dehydrogenase (NADP+): afr_1 (MgSA37_00501).
  Linamarin <=> Acetone cyanohydrin. Linamarin + H2O <=> Acetone cyanohydrin + beta-D-Glucose (R10040, EC 3.2.1.21). Catalysed by beta-glucosidase: bglB_1, bglX_1, bglX_2, bglB_2, bglX_3, xyl3A_1, bglB_3, bglX_4, xyl3A_2, bglX_5; beta-glucosidase: bglA_2.
  Propan-2-ol <=> Acetone. Propan-2-ol + NAD+ <=> Acetone + NADH + H+ (R10703, EC 1.1.1.-). Catalysed by alcohol dehydrogenase: yjmD (MgSA37_04095).
  (2-Amino-1-hydroxyethyl)phosphonate <=> Glycine. (2-Amino-1-hydroxyethyl)phosphonate + Oxygen <=> Glycine + Orthophosphate (R10722, EC 1.13.11.78). Catalysed by 2-amino-1-hydroxyethylphosphonate dioxygenase (glycine-forming): MgSA37_00812.
  L-Allothreonine <=> L-2-Amino-3-oxobutanoic acid. L-Allothreonine + NADP+ <=> L-2-Amino-3-oxobutanoic acid + NADPH + H+ (R10851, EC 1.1.1.381). Catalysed by 3-hydroxy acid dehydrogenase / malonic semialdehyde reductase: ydfG_1.
  (S)-2-Aminobutanoate <=> 2-Oxobutanoate. (S)-2-Aminobutanoate + 2-Oxoglutarate <=> 2-Oxobutanoate + L-Glutamate (R10991, EC 2.6.1.42). Catalysed by branched-chain amino acid aminotransferase: ilvK, pabC.
  Isomaltose <=> D-Glucose. Isomaltose + H2O <=> alpha-D-Glucose + D-Glucose (R01718, EC 3.2.1.10). Catalysed by oligo-1,6-glucosidase: malL.
  H. pylori KDO2-lipid IVA <=> Stearoyl-KDO2-lipid IVA. Octadecanoyl-[acyl-carrier protein] + H. pylori KDO2-lipid IVA <=> Stearoyl-KDO2-lipid IVA + Acyl-carrier protein (R12193, EC 2.3.1.-). Catalysed by Kdo2-lipid IVA lauroyltransferase/acyltransferase: htrB.
  Acyl-[acyl-carrier protein] <=> Acyl phosphate. Acyl-[acyl-carrier protein] + Orthophosphate <=> Acyl phosphate + Acyl-carrier protein (R12240, EC 2.3.1.274). Catalysed by phosphate acyltransferase: plsX (MgSA37_00311).
  Daidzin <=> Daidzein. Daidzin + H2O <=> Daidzein + beta-D-Glucose (R13051, EC 3.2.1.21). Catalysed by beta-glucosidase: bglB_1, bglX_1, bglX_2, bglB_2, bglX_3, xyl3A_1, bglB_3, bglX_4, xyl3A_2, bglX_5; beta-glucosidase: bglA_2.
  beta-L-Fucopyranose <=> L-Fucono-1,5-lactone. beta-L-Fucopyranose + NADP+ <=> L-Fucono-1,5-lactone + NADPH + H+ (R13105, EC 1.1.1.435). Catalysed by L-fucose dehydrogenase: lvr (MgSA37_02345).
  Acyl-[acyl-carrier protein] + Malonyl-[acyl-carrier protein] <=> 3-Oxoacyl-[acyl-carrier protein] + CO2 + Acyl-carrier protein (R02768, EC 2.3.1.179, 2.3.1.41). Catalysed by 3-oxoacyl-[acyl-carrier-protein] synthase I: fabB; 3-oxoacyl-[acyl-carrier-protein] synthase II: fabF_1, fabF_4.

Other genes on the map
  ccoP2 (MgSA37_02013): Cbb3-type cytochrome c oxidase subunit CcoP2 [K00406]
  MgSA37_00671: Fatty acid desaturase [K00507; EC 1.14.19.1]
  MgSA37_01610: Fatty acid desaturase [K00507; EC 1.14.19.1]
  nagB_1 (MgSA37_00787): Glucosamine-6-phosphate deaminase 1 [K02564; EC 3.5.99.6]
  nagB_2 (MgSA37_02048): Glucosamine-6-phosphate deaminase [K02564; EC 3.5.99.6]
  nagB_3 (MgSA37_03745): Glucosamine-6-phosphate deaminase 1 [K02564; EC 3.5.99.6]
  rfaF (MgSA37_03544): ADP-heptose--LPS heptosyltransferase 2 [K02843; EC 2.4.99.24]
  penA (MgSA37_04225): Penicillin-binding protein 2 [K03587; EC 3.4.16.4]
  pbpG (MgSA37_03721): Penicillin-binding protein 2D [K03814; EC 2.4.99.28]
  MgSA37_02909: NADH dehydrogenase-like protein [K03885; EC 1.6.5.9]
  MgSA37_03453: NADH dehydrogenase-like protein [K03885; EC 1.6.5.9]
  mrcA_1 (MgSA37_02697): Penicillin-binding protein 1A [K05366; EC 2.4.99.28, 3.4.16.4]
  pbpF (MgSA37_02783): Penicillin-binding protein 1F [K05367; EC 2.4.99.28]
  spoVD (MgSA37_04076): Stage V sporulation protein D [K05515; EC 3.4.16.4]
  dacB (MgSA37_00685): D-alanyl-D-alanine carboxypeptidase DacB precursor [K07259; EC 3.4.16.4, 3.4.21.-]
  dacC (MgSA37_04189): D-alanyl-D-alanine carboxypeptidase DacC precursor [K07259; EC 3.4.16.4, 3.4.21.-]
  cyt (MgSA37_03306): Cytochrome c-552 precursor [K08738]
  MgSA37_02011: hypothetical protein [K15862; EC 7.1.1.9]
  MgSA37_00081: hypothetical protein [K16937; EC 1.8.5.2]
  MgSA37_01966: ASPIC and UnbV [K21162]
  MgSA37_01999: FG-GAP repeat protein [K21162]
  MgSA37_03492: FG-GAP repeat protein [K21162]
  MgSA37_01524: Phosphoesterase family protein [K21302; EC 3.1.3.64]

Modules complete in this genome
  Valine/isoleucine biosynthesis, pyruvate => valine / 2-oxobutanoate => isoleucine (M00019)
  C10-C20 isoprenoid biosynthesis, bacteria (M00364)
  Histidine biosynthesis, PRPP => histidine (M00026)
  Methionine degradation (M00035)
  Pyrimidine ribonucleotide biosynthesis, UMP => UDP/UTP,CDP/CTP (M00052)
  Deoxyribonucleotide biosynthesis, ADP/GDP/CDP/UDP => dATP/dGTP/dCTP/dUTP (M00053)
  beta-Oxidation, acyl-CoA synthesis (M00086)
  CMP-KDO biosynthesis, ribulose-5P => CMP-KDO (M00063)
  Cysteine biosynthesis, homocysteine + serine => cysteine (M00338)
  NADH:quinone oxidoreductase, prokaryotes (M00144)
  Citrate cycle, second carbon oxidation, 2-oxoglutarate => oxaloacetate (M00011)
  PRPP biosynthesis, ribose-5P => PRPP (M00005)
  Proline biosynthesis, glutamate => proline (M00015)
  Threonine biosynthesis, aspartate => homoserine => threonine (M00018)
  Coenzyme A biosynthesis, pantothenate => CoA (M00120)
  Biotin biosynthesis, pimeloyl-ACP/CoA => biotin (M00123)
  Lycopene biosynthesis, geranylgeranyl-PP => lycopene (M00097)
  Assimilatory sulfate reduction, sulfate => H2S (M00176)
  Isoleucine biosynthesis, pyruvate => 2-oxobutanoate (M00535)
  Glycine cleavage system (M00621)
  Isoleucine biosynthesis, threonine => 2-oxobutanoate => isoleucine (M00570)
  Leucine biosynthesis, 2-oxoisovalerate => 2-oxoisocaproate (M00432)
  Fatty acid biosynthesis, initiation (M00082)
  Fatty acid biosynthesis, elongation (M00083)
  CAM (Crassulacean acid metabolism), dark (M00168)
  dTDP-L-Rha biosynthesis, Glc-1P => dTDP-L-Rha (M00793)
  Lipoic acid biosynthesis, plants and bacteria, octanoyl-ACP => dihydrolipoyl-E2/H (M00881)
  Proline degradation, proline => glutamate (M00970)
  GDP-L-Fuc biosynthesis, GDP-Man => GDP-L-Fuc (M01016)
  UDP-GalNAcA biosynthesis, UDP-GlcNAc => UDP-GalNAcA (M01036)
  GDP-Man biosynthesis, Fru-6P => GDP-Man (M01000)

Related pathways
  Glycolysis / Gluconeogenesis; Citrate cycle (TCA cycle); Pentose phosphate pathway; Pentose and glucuronate interconversions; Fructose and mannose metabolism; Galactose metabolism; Ascorbate and aldarate metabolism; Fatty acid biosynthesis; Fatty acid degradation; Steroid biosynthesis; Ubiquinone and other terpenoid-quinone biosynthesis; Oxidative phosphorylation; Arginine biosynthesis; Purine metabolism; Pyrimidine metabolism; Alanine, aspartate and glutamate metabolism; Glycine, serine and threonine metabolism; Monobactam biosynthesis; Cysteine and methionine metabolism; Valine, leucine and isoleucine degradation; Valine, leucine and isoleucine biosynthesis; Lysine biosynthesis; Lysine degradation; Penicillin and cephalosporin biosynthesis; Arginine and proline metabolism; Carbapenem biosynthesis; Histidine metabolism; Tyrosine metabolism; Phenylalanine metabolism; Chlorocyclohexane and chlorobenzene degradation; Benzoate degradation; Fluorobenzoate degradation; Tryptophan metabolism; Phenylalanine, tyrosine and tryptophan biosynthesis; Novobiocin biosynthesis; beta-Alanine metabolism; Taurine and hypotaurine metabolism; Phosphonate and phosphinate metabolism; Selenocompound metabolism; Cyanoamino acid metabolism; D-Amino acid metabolism; Glutathione metabolism; Starch and sucrose metabolism; Other glycan degradation; Amino sugar and nucleotide sugar metabolism; Streptomycin biosynthesis; Polyketide sugar unit biosynthesis; Acarbose and validamycin biosynthesis; Lipopolysaccharide biosynthesis; O-Antigen nucleotide sugar biosynthesis; Exopolysaccharide biosynthesis; Peptidoglycan biosynthesis; Glycerolipid metabolism; Inositol phosphate metabolism; Glycerophospholipid metabolism; alpha-Linolenic acid metabolism; Sphingolipid metabolism; Pyruvate metabolism; Xylene degradation; Toluene degradation; Chloroalkane and chloroalkene degradation; Naphthalene degradation; Aminobenzoate degradation; Glyoxylate and dicarboxylate metabolism; Nitrotoluene degradation; Propanoate metabolism; Styrene degradation; Butanoate metabolism; C5-Branched dibasic acid metabolism; One carbon pool by folate; Methane metabolism; Carbon fixation by Calvin cycle; Other carbon fixation pathways; Thiamine metabolism; Riboflavin metabolism; Vitamin B6 metabolism; Nicotinate and nicotinamide metabolism; Pantothenate and CoA biosynthesis; Biotin metabolism; Lipoic acid metabolism; Folate biosynthesis; Porphyrin metabolism; Terpenoid backbone biosynthesis; Carotenoid biosynthesis; Pinene, camphor and geraniol degradation; Nitrogen metabolism; Sulfur metabolism; Degradation of flavonoids; Biosynthesis of various plant secondary metabolites; Biosynthesis of unsaturated fatty acids
